Glycerolipid metabolism in Lactobacillus ultunensis
Subsystem of 227945.7 (emmamglass/ProbioticsAndWomensHealth), a genome-scale metabolic model of Lactobacillus ultunensis. It holds 7 reactions and 18 genes.
The model file names no subsystems; reactions are grouped by the subsystem or pathway that their identifiers have in BiGG, VMH, KEGG or MetaCyc, so a group may be only a fragment of its pathway.
Gene identifiers with a prefix, such as clb:Clo1100_3861, appear to be sequence matches in KEGG and can belong to other species.

1. Phosphatidylglycerol:Membrane-Derived-Oligosaccharide-D-Glucose Glycerophosphotransferase, EC 2.7.8.20
   Phosphatidylglycerol + Diglucosyl-diacylglycerol <-> Glycerophosphoglycoglycerolipid + 1,2-Diacyl-sn-glycerol  (cytosol)
   Genes: clb:Clo1100_3861 or orn:DV701_17895 or lam:LA2_02370 or lam:LA2_03975

2. ATP:1,2-diacylglycerol 3-phosphotransferase, EC 2.7.1.107
   ATP + 1,2-Diacyl-sn-glycerol <-> ADP + H+ + 1,2-diacyl-sn-glycerol 3-phosphate  (cytosol)
   Genes: lhl:LBHH_1581 or vte:BHY08_08695 or apr:Apre_0330 or vcp:H9L18_02920

3. UDPglucose:1,2-diacylglycerol 3-D-glucosyltransferase, EC 2.4.1.157, 2.4.1.336
   UDP-glucose + 1,2-Diacyl-sn-glycerol <-> Glcbeta1->3acyl2Gro + UDP  (cytosol)
   Genes: stri:C7M71_001420

4. Monoacylglycerol Acylhydrolase, EC 3.1.1.23, 3.1.1.79
   Glyceride + H2O <-> Glycerol + Carboxylic acid + H+  (cytosol)
   Genes: asu:Asuc_1643 or acl:ACL_0543

5. ATP:glycerol 3-phosphotransferase, EC 2.7.1.30
   ATP + Glycerol <-> ADP + H+ + Glycerol-3-phosphate  (cytosol)
   Genes: lam:LA2_10300

6. Sn-Glycerol-3-Phosphate Phosphohydrolase, EC 3.1.3.21
   Glycerol-3-phosphate + H2O -> Glycerol + Phosphate  (cytosol)
   Genes: apak:AP3564_14910 or bcl:ABC0854 or vpn:A21D_00453

7. Digalactosyl-diacylglycerol galactohydrolase, EC 3.2.1.22
   2,3-Di-O-acyl-1-O-(6-O-alpha-D-galactosyl-beta-D-galactosyl)-D- glycerol + H2O <-> MGDG + alpha-D-Galactose  (cytosol)
   Genes: lga:LGAS_0257 or lam:LA2_08280 or prd:F7984_12625

Genes: clb:Clo1100_3861, orn:DV701_17895, lam:LA2_02370, lam:LA2_03975, asu:Asuc_1643, acl:ACL_0543, apak:AP3564_14910, bcl:ABC0854, vpn:A21D_00453, lga:LGAS_0257, lam:LA2_08280, prd:F7984_12625, lhl:LBHH_1581, vte:BHY08_08695, apr:Apre_0330, vcp:H9L18_02920, stri:C7M71_001420, lam:LA2_10300